GCF_009876425.1 (pascalaldo/bigg_models_data): Exchange and demand reactions
Organism: an organism or community that the file does not name
4 reactions.

Boundary reactions, extracellular space, both ways: 5-Dehydro-D-gluconate; Propanoyl phosphate.

Boundary reactions, cytosol, leaves the system: 5'-deoxyribose; Siroheme.